One subsystem of AGORA2 Enterococcus casseliflavus EC10, a genome-scale metabolic model of Enterococcus casseliflavus EC10, version 2.01: 4 reactions and 8 genes.

reaction | equation | compartment | EC | gene rule | PMID
CDP-3,6-dideoxy-D-glucose 2-epimerase | CDP-3,6-dideoxy-D-glucose <-> CDP-3,6-dideoxy-D-mannose | cytosol | - | ECAG_RS14270 or WP_005230040.1 | -
Glucose-1-Phosphate Thymidylyltransferase | dTTP + D-Glucose 1-phosphate + H+ -> dTDP-glucose(2-) + Diphosphate | cytosol | 2.7.7.24 | WP_005229515.1 or ECAG_RS13035 | -
DTDPglucose 4, 6-Dehydratase | dTDP-glucose(2-) -> dTDP-4-dehydro-6-deoxy-alpha-D-glucose(2-) + H2O | cytosol | 4.2.1.46 | WP_034869303.1 or ECAG_RS13045 | -
ATP:D-ribose-5-phosphate 1-phosphotransferase | ATP + alpha-D-Ribose 5-phosphate <-> ADP + H+ + D-Ribose 1,5-bisphosphate | cytosol | - | P0G38_RS02050 or ECAG_RS09430 | -

Subsystem: Nucleotide sugar metabolism